AGORA 1.03 Bacteroides clarus YIT 12056: Nucleotide interconversion
Organism: Bacteroides clarus YIT 12056
69 reactions and 38 genes.

reaction | equation | compartment | EC | gene rule | PMID
2,3-Cyclic UMP 3-nucleotidohydrolase | 2,3-cyclic UMP(1-) + H2O -> 3-UMP(2-) + H+ | cytosol | - | g.3280.peg.2370 or g.3280.peg.441 | -
2,3-Cyclic CMP 3-nucleotidohydrolase | 2,3-Cyclic CMP + H2O -> 3-cmp + H+ | cytosol | - | g.3280.peg.441 or g.3280.peg.2370 | -
2,3-Cyclic AMP 3-nucleotidohydrolase | 2,3-Cyclic AMP + H2O -> 3-AMP(2-) + H+ | cytosol | - | g.3280.peg.441 or g.3280.peg.2370 | -
2,3-Cyclic GMP 3-nucleotidohydrolase | 2,3-Cyclic GMP + H2O -> 3-GMP + H+ | cytosol | - | g.3280.peg.2370 or g.3280.peg.441 | -
deoxycytidine kinase | ATP + Deoxycytidine <-> ADP + dCMP + H+ | cytosol | - | - | -
Cytidylate Kinase (dCMP) | ATP + dCMP <-> ADP + dCDP | cytosol | 2.7.4.13, 2.7.4.14, 2.7.4.25 | g.3280.peg.2205 or g.3280.peg.2933 | -
adenylate kinase (dCTP) | AMP + dCTP <-> ADP + dCDP | cytosol | - | 762984.3.peg.2381 | -
Nucleoside-Diphosphate Kinase (ATP:dCDP) | ATP + dCDP <-> ADP + dCTP | cytosol | 2.7.4.6 | - | -
Adenylate Kinase | AMP + ATP <-> 2 ADP | cytosol | 2.7.4.3 | 762984.3.peg.2381 | -
Adentylate Kinase (GTP) | AMP + GTP <-> ADP + GDP | cytosol | 2.7.4.10, 2.7.4.4 | 762984.3.peg.2381 | -
Adenylate Cyclase | ATP -> 3,5-cyclic AMP(1-) + Diphosphate | cytosol | 4.6.1.1 | (g.3280.peg.481 or g.3280.peg.1396) or (g.3280.peg.481 or g.3280.peg.1396) | -
ADPribose Diphosphatase | ADPribose + H2O -> AMP + 2 H+ + alpha-D-Ribose 5-phosphate | cytosol | 3.6.1.13 | g.3280.peg.2395 | -
Adenylyl-Selenate Kinase | Adenylylselenate + ATP -> 3-Phosphoadenylylselenate + ADP + H+ | cytosol | 2.7.1.25 | 762984.3.peg.403 | -
Adenylosuccinate Synthase | L-aspartate(1-) + GTP + IMP -> N6-(1,2-Dicarboxyethyl)-AMP + GDP + 2 H+ + phosphate | cytosol | 6.3.4.4 | 762984.3.peg.1003 | -
AMP nucleosidase | AMP + H2O -> Adenine + alpha-D-Ribose 5-phosphate | cytosol | 3.2.2.4 | g.3280.peg.2024 | -
Purine-Nucleoside Phosphorylase (Adenosine) | Adenosine + phosphate <-> Adenine + alpha-D-Ribose 1-phosphate | cytosol | 2.4.2.1 | g.3280.peg.2305 or g.3280.peg.466 | -
Purine-Nucleoside Phosphorylase (Xanthosine) | phosphate + xanthosine <-> alpha-D-Ribose 1-phosphate + Xanthine | cytosol | 2.4.2.-, 2.4.2.1 | g.3280.peg.466 or g.3280.peg.2305 | -
3, 5-Bisphosphate Nucleotidase | H2O + adenosine 3,5-bismonophosphate(4-) -> AMP + phosphate | cytosol | 3.1.3.7, 3.1.3.97 | g.3280.peg.2999 | -
ATPcytidine 5-Phosphotransferase | ATP + Cytidine -> ADP + CMP + H+ | cytosol | 2.7.1.213, 2.7.1.48 | g.3280.peg.1369 or g.3280.peg.1957 | -
cytidine kinase (GTP) | Cytidine + GTP -> CMP + GDP + H+ | cytosol | 2.7.1.213, 2.7.1.48 | g.3280.peg.1369 or g.3280.peg.1957 | -
Cytidylate Kinase (CMP) | ATP + CMP <-> ADP + CDP | cytosol | 2.7.4.14, 2.7.4.25 | g.3280.peg.2205 or g.3280.peg.2933 | -
adenylate kinase (CTP) | AMP + CTP <-> ADP + CDP | cytosol | - | 762984.3.peg.2381 | -
Nucleoside-Diphosphate Kinase (ATP:CDP) | ATP + CDP <-> ADP + CTP | cytosol | 2.7.4.6 | - | -
ribonucleoside-triphosphate reductase (CTP) | CTP + Reduced thioredoxin -> dCTP + H2O + Oxidized thioredoxin | cytosol | 1.17.4.2 | g.3280.peg.12 | -
Deoxyuridine Kinase (ATP:Deoxyuridine) | ATP + Deoxyuridine -> ADP + dUMP + H+ | cytosol | 2.7.1.145, 2.7.1.21 | g.3280.peg.1637 | -
Thymidylate Synthase | dUMP + 5,10-Methylenetetrahydrofolate -> 7,8-Dihydrofolate + dTMP | cytosol | 2.1.1.45 | g.3280.peg.2413 or g.3280.peg.1500 | -
DTMP Kinase | ATP + dTMP -> ADP + dTDP | cytosol | 2.7.4.12, 2.7.4.13, 2.7.4.9 | unknown gene | -
adenylate kinase (dTTP) | AMP + dTTP <-> ADP + dTDP | cytosol | - | 762984.3.peg.2381 | -
Nucleoside-Diphosphate Kinase (ATP:dTDP) | ATP + dTDP <-> ADP + dTTP | cytosol | 2.7.4.6 | - | -
Nucleoside triphosphate pyrophosphorylase (dttp) | dTTP + H2O -> dTMP + H+ + Diphosphate | cytosol | 3.6.1.19, 3.6.1.9 | - | -
ATP:dUMP Phosphotransferase | ATP + dUMP <-> ADP + dUDP | cytosol | - | g.3280.peg.1288 or g.3280.peg.2349 | -
adenylate kinase (dUTP) | AMP + dUTP <-> ADP + dUDP | cytosol | - | 762984.3.peg.2381 | -
Nucleoside-Diphosphate Kinase (ATP:dUDP) | ATP + dUDP <-> ADP + dUTP | cytosol | 2.7.4.6 | - | -
Deoxyuridine Phosphorylase | Deoxyuridine + phosphate <-> 2-Deoxy-D-ribose 1-phosphate + uracil | cytosol | 2.4.2.1, 2.4.2.2, 2.4.2.3 | g.3280.peg.2305 or g.3280.peg.466 | -
IMP Dehydrogenase | H2O + IMP + NAD+ -> H+ + NADH + Xanthosine 5-phosphate | cytosol | 1.1.1.205 | 762984.3.peg.2553 | -
GMP Synthase | ATP + L-glutamine + H2O + Xanthosine 5-phosphate -> AMP + L-glutamate(1-) + GMP + 2 H+ + Diphosphate | cytosol | 6.3.5.2 | 762984.3.peg.2294 or 762984.3.peg.2295 | -
Guanylate Kinase (GMP:ATP) | ATP + GMP <-> ADP + GDP | cytosol | 2.7.4.8 | g.3280.peg.2349 or g.3280.peg.2349 | -
guanylate kinase (GMPdATP) | dATP + GMP <-> dADP + GDP | cytosol | 2.7.4.8 | g.3280.peg.2349 | -
adenylate kinase (dATP) | AMP + dATP <-> ADP + dADP | cytosol | - | 762984.3.peg.2381 | -
Nucleoside-Diphosphate Kinase (ATP:dADP) | ATP + dADP <-> ADP + dATP | cytosol | 2.7.4.6 | - | -
ATP:AMP Phosphotransferase Ec:2.7.4.11 | ATP + dAMP(2-) <-> ADP + dADP | cytosol | - | g.3280.peg.1625 | -
5-Nucleotidase (GMP) | GMP + H2O -> Guanosine + phosphate | cytosol | 3.1.3.5 | g.3280.peg.1730 or g.3280.peg.2370 or g.3280.peg.1033 | -
Guanosine Aminohydrolase | Guanosine + H2O + H+ <-> Ammonium + xanthosine | cytosol | 3.5.4.15 | g.3280.peg.761 | -
5-Nucleotidase (XMP) | H2O + Xanthosine 5-phosphate -> phosphate + xanthosine | cytosol | 3.1.3.5 | g.3280.peg.1730 or g.3280.peg.2370 or g.3280.peg.1033 | -
Nucleoside-Diphosphate Kinase (ATP:GDP) | ATP + GDP <-> ADP + GTP | cytosol | 2.7.4.6 | - | -
Nucleoside-Diphosphate Kinase (ATP:UDP) | ATP + UDP <-> ADP + UTP | cytosol | 2.7.4.6 | - | -
CTP Synthase (NH3) | ATP + Ammonium + UTP -> ADP + CTP + 2 H+ + phosphate | cytosol | 6.3.4.2 | g.3280.peg.2749 or g.3280.peg.693 | -
UTPcytidine 5-phosphotransferase | Cytidine + UTP -> CMP + H+ + UDP | cytosol | - | g.3280.peg.1957 or g.3280.peg.1369 | -
ribonucleoside-triphosphate reductase (UTP) | Reduced thioredoxin + UTP -> dUTP + H2O + Oxidized thioredoxin | cytosol | 1.17.4.2 | g.3280.peg.12 | -
Uridine triphosphate:AMP phosphotransferase | AMP + UTP <-> ADP + UDP | cytosol | - | 762984.3.peg.2381 | -
5-Nucleotidase (dAMP) | dAMP(2-) + H2O -> 2-deoxyadenosine + phosphate | cytosol | 3.1.3.5, 3.1.3.89 | g.3280.peg.1033 or g.3280.peg.1730 or g.3280.peg.2370 | -
5-Nucleotidase (AMP) | AMP + H2O -> Adenosine + phosphate | cytosol | 3.1.3.5 | g.3280.peg.2370 or g.3280.peg.1730 or g.3280.peg.1033 | -
Adenosine Kinase | Adenosine + ATP -> ADP + AMP + H+ | cytosol | 2.7.1.20, 2.7.1.74 | g.3280.peg.547 | -
guanosine-3,5-bis(diphosphate) 3-diphosphatase | H2O + Guanosine 3,5-bis(diphosphate) -> GDP + Diphosphate | cytosol | 3.1.7.2 | g.3280.peg.1007 | -
ribonucleoside-triphosphate reductase (ATP) | ATP + Reduced thioredoxin -> dATP + H2O + Oxidized thioredoxin | cytosol | 1.17.4.2 | g.3280.peg.12 | -
ribonucleoside-triphosphate reductase (GTP) | GTP + Reduced thioredoxin -> dGTP + H2O + Oxidized thioredoxin | cytosol | 1.17.4.2 | g.3280.peg.12 | -
adenylate kinase (dGTP) | AMP + dGTP <-> ADP + dGDP | cytosol | - | 762984.3.peg.2381 | -
Deoxyguanylate Kinase (dGMP:ATP) | ATP + dGMP <-> ADP + dGDP | cytosol | 2.7.4.12, 2.7.4.13, 2.7.4.8 | g.3280.peg.2349 or g.3280.peg.2349 | -
Nucleoside-Diphosphate Kinase (ATP:dGDP) | ATP + dGDP <-> ADP + dGTP | cytosol | 2.7.4.6 | - | -
Nucleoside triphosphate tripolyhydrolase | dGTP + H2O -> Deoxyguanosine + triphosphate(5-) | cytosol | 3.1.5.1 | g.3280.peg.1142 or g.3280.peg.498 | -
ATP:Deoxyguanosine 5-Phosphotransferase | ATP + Deoxyguanosine -> ADP + dGMP + H+ | cytosol | - | - | -
5-Nucleotidase (dGMP) | dGMP + H2O -> Deoxyguanosine + phosphate | cytosol | 3.1.3.5, 3.1.3.89 | g.3280.peg.2370 or g.3280.peg.1730 or g.3280.peg.1033 | -
adenylate kinase (Inorganic triphosphate) | AMP + triphosphate(5-) <-> ADP + Diphosphate | cytosol | 2.7.4.3 | g.3280.peg.1625 | -
Sulfate Adenylyltransferase | ATP + H+ + sulfate -> 5-adenylyl sulfate(2-) + Diphosphate | cytosol | 2.7.7.4 | g.3280.peg.2094 or g.3280.peg.2362 | -
Adenylyl-Sulfate Kinase | 5-adenylyl sulfate(2-) + ATP -> ADP + H+ + Phosphoadenosine phosphosulfate | cytosol | 2.7.1.25 | 762984.3.peg.403 | -
Thymidine Kinase (ATP:Thymidine) | ATP + Thymidine -> ADP + dTMP + H+ | cytosol | 2.7.1.145, 2.7.1.21 | g.3280.peg.1637 | -
UMP Kinase | ATP + UMP <-> ADP + UDP | cytosol | 2.7.4.14, 2.7.4.22, 2.7.4.4 | 762984.3.peg.2658 | -
ITPcytidine 5-phosphotransferase | Cytidine + ITP(3-) -> CMP + H+ + IDP(3-) | cytosol | - | g.3280.peg.2205 or g.3280.peg.2933 | -
Nucleoside-Diphosphate Kinase (ATP:IDP) | ATP + IDP(3-) <-> ADP + ITP(3-) | cytosol | 2.7.4.6 | - | -

Genes: g.3280.peg.2370, g.3280.peg.441, 762984.3.peg.2381, g.3280.peg.1625, g.3280.peg.481, g.3280.peg.1396, g.3280.peg.547, g.3280.peg.2395, 762984.3.peg.403, 762984.3.peg.1003, g.3280.peg.2024, g.3280.peg.2999, g.3280.peg.2749, g.3280.peg.693, g.3280.peg.1369, g.3280.peg.1957, g.3280.peg.2205, g.3280.peg.2933, g.3280.peg.2349, g.3280.peg.1637, g.3280.peg.2305, g.3280.peg.466, 762984.3.peg.2294, 762984.3.peg.2295, 762984.3.peg.2553, g.3280.peg.1730, g.3280.peg.1033, g.3280.peg.1142, g.3280.peg.498, g.3280.peg.1007, g.3280.peg.12, g.3280.peg.2094, g.3280.peg.2362, g.3280.peg.2413, g.3280.peg.1500, 762984.3.peg.2658, g.3280.peg.1288, g.3280.peg.761